Nucleotides and nucleic acids in an organism or community that the file does not name
Subsystem of SRR9220351.asm1 (Gibbons-Lab/2021_microbiome_course_data), a genome-scale metabolic model of an organism or community that the file does not name. It holds 10 reactions and 7 genes.
The model file names no subsystems; reactions are grouped by the subsystem or pathway that their identifiers have in BiGG, VMH, KEGG or MetaCyc, so a group may be only a fragment of its pathway.

- ATP + Deoxycytidine -> ADP + DCMP + H+ in the cytosol. Deoxycytidine kinase (EC 2.7.1.145, 2.7.1.213, 2.7.1.74), encoded by k141_124_18.
- ATP + Deoxyinosine -> ADP + DIMP C10H12N4O7P + H+ in the cytosol. Deoxyinosine kinase, encoded by k141_23_2.
- GTP + NAD+ -> GDP + H+ + NADP+ in the cytosol. NAD kinase  GTP (EC 2.7.1.23), encoded by k141_142_39.
- DATP + NAD+ -> DADP + H+ + NADP+ in the cytosol. NAD kinase  dATP (EC 2.7.1.23), encoded by k141_142_39.
- DGTP + NAD+ -> DGDP + H+ + NADP+ in the cytosol. NAD kinase  dGTP (EC 2.7.1.23), encoded by k141_142_39.
- DCTP + NAD+ -> DCDP + H+ + NADP+ in the cytosol. NAD kinase  dCTP (EC 2.7.1.23), encoded by k141_142_39.
- DTTP + NAD+ -> DTDP + H+ + NADP+ in the cytosol. NAD kinase  dTTP (EC 2.7.1.23), encoded by k141_142_39.
- ATP + N2-Formyl-N1-(5-phospho-D-ribosyl)glycinamide + L-Glutamine + H2O -> ADP + 2-(Formamido)-N1-(5-phospho-D-ribosyl)acetamidine + L-Glutamate + 2 H+ + Phosphate in the cytosol. Phosphoribosylformylglycinamidine synthase (EC 6.3.5.3), encoded by k141_200_67 and k141_200_68 and k141_200_69.
- ATP + 2-(Formamido)-N1-(5-phospho-D-ribosyl)acetamidine -> ADP + 5-amino-1-(5-phospho-D-ribosyl)imidazole + H+ + Phosphate in the cytosol. Phosphoribosylaminoimidazole synthetase (EC 6.3.3.1), encoded by k141_200_65.
- 2 H2O + O2 + Urate -> Allantoin + CO2 + Hydrogen peroxide in the cytosol. Uricase (EC 1.7.3.3), no gene assigned.